A KEGG organism pathway
Organism: Megalopta genalis (Eukaryotes > Animals > Insects > Hymenoptera)
The steps and any description are KEGG's general ones. This genome's genes are matched to them by orthology.

## Reaction sequence 1
1. Glycerone phosphate <=> D-Glyceraldehyde 3-phosphate. D-Glyceraldehyde 3-phosphate <=> Glycerone phosphate (R01015, EC 5.3.1.1). Catalysed by triosephosphate isomerase (TIM): Tpi (117227594).
2. D-Glyceraldehyde 3-phosphate <=> 3-Phospho-D-glyceroyl phosphate. D-Glyceraldehyde 3-phosphate + Orthophosphate + NAD+ <=> 3-Phospho-D-glyceroyl phosphate + NADH + H+ (R01061, EC 1.2.1.12). Catalysed by glyceraldehyde 3-phosphate dehydrogenase (phosphorylating): 117219951, 117229023.
3. 3-Phospho-D-glyceroyl phosphate <=> 3-Phospho-D-glycerate. ATP + 3-Phospho-D-glycerate <=> ADP + 3-Phospho-D-glyceroyl phosphate (R01512, EC 2.7.2.3). Catalysed by phosphoglycerate kinase: Pgk (117227473).
4. 3-Phospho-D-glycerate <=> 2-Phospho-D-glycerate. 2-Phospho-D-glycerate <=> 3-Phospho-D-glycerate (R01518, EC 5.4.2.11). Catalysed by 2,3-bisphosphoglycerate-dependent phosphoglycerate mutase: Pglym78 (117229615).
5. 2-Phospho-D-glycerate <=> Phosphoenolpyruvate. 2-Phospho-D-glycerate <=> Phosphoenolpyruvate + H2O (R00658, EC 4.2.1.11). Catalysed by enolase 1/2/3: Eno (117219837), 117224323.
6. Phosphoenolpyruvate => Pyruvate. ATP + Pyruvate <=> ADP + Phosphoenolpyruvate (R00200, EC 2.7.1.40). Catalysed by pyruvate kinase: 117220500, 117220501.

## Reaction sequence 2
1. D-Fructose 6-phosphate + D-Glyceraldehyde 3-phosphate <=> D-Erythrose 4-phosphate + D-Xylulose 5-phosphate (R01067, EC 2.2.1.1). Catalysed by transketolase: 117229592.
2. D-Erythrose 4-phosphate + D-Fructose 6-phosphate <=> Sedoheptulose 7-phosphate + D-Glyceraldehyde 3-phosphate. Sedoheptulose 7-phosphate + D-Glyceraldehyde 3-phosphate <=> D-Erythrose 4-phosphate + D-Fructose 6-phosphate (R08575, EC 2.2.1.2). Catalysed by transaldolase: Taldo (117221170).
3. Sedoheptulose 7-phosphate + D-Glyceraldehyde 3-phosphate <=> D-Ribose 5-phosphate + D-Xylulose 5-phosphate (R01641, EC 2.2.1.1). Catalysed by transketolase: 117229592.
4. D-Xylulose 5-phosphate <=> D-Ribulose 5-phosphate. D-Ribulose 5-phosphate <=> D-Xylulose 5-phosphate (R01529, EC 5.1.3.1). Catalysed by ribulose-phosphate 3-epimerase: Rpe (117225200).
5. D-Ribulose 5-phosphate <=> D-Ribose 5-phosphate. D-Ribose 5-phosphate <=> D-Ribulose 5-phosphate (R01056, EC 5.3.1.6). Catalysed by ribose 5-phosphate isomerase A: Rpi (117219726).

## Reaction sequence 3
1. Oxaloacetate + Acetyl-CoA => Citrate. Citrate + CoA <=> Acetyl-CoA + H2O + Oxaloacetate (R00351, EC 2.3.3.1). Catalysed by citrate synthase: 117218392, kdn (117219787).
2. Citrate => Isocitrate. Citrate <=> cis-Aconitate + H2O (R01325, EC 4.2.1.3). Catalysed by aconitate hydratase: 117219129, 117229650. Then: Isocitrate <=> cis-Aconitate + H2O (R01900, EC 4.2.1.3). Catalysed by aconitate hydratase: 117219129, 117229650. Alternatively: Citrate <=> Isocitrate (R01324, EC 4.2.1.3). Catalysed by aconitate hydratase: 117219129, 117229650.
3. Isocitrate => 2-Oxoglutarate. Isocitrate + NADP+ <=> Oxalosuccinate + NADPH + H+ (R01899, EC 1.1.1.42). Catalysed by isocitrate dehydrogenase: Idh (117229705). Then: Oxalosuccinate <=> 2-Oxoglutarate + CO2 (R00268, EC 1.1.1.42). Catalysed by isocitrate dehydrogenase: Idh. Alternatively: Isocitrate + NADP+ <=> 2-Oxoglutarate + CO2 + NADPH + H+ (R00267, EC 1.1.1.42). Catalysed by isocitrate dehydrogenase: Idh. Alternatively: Isocitrate + NAD+ <=> 2-Oxoglutarate + CO2 + NADH + H+ (R00709, EC 1.1.1.41). Catalysed by isocitrate dehydrogenase (NAD+): Idh3a (117219033), Noc1 (117223267), Idh3b (117229270).

## Reaction sequence 4
1. 3-Phospho-D-glycerate <=> 3-Phosphonooxypyruvate. 3-Phospho-D-glycerate + NAD+ <=> 3-Phosphonooxypyruvate + NADH + H+ (R01513, EC 1.1.1.95). Catalysed by D-3-phosphoglycerate dehydrogenase / 2-oxoglutarate reductase: 117221059.
2. 3-Phosphonooxypyruvate <=> O-Phospho-L-serine. O-Phospho-L-serine + 2-Oxoglutarate <=> 3-Phosphonooxypyruvate + L-Glutamate (R04173, EC 2.6.1.52). Catalysed by phosphoserine aminotransferase: 117220699.
3. O-Phospho-L-serine => L-Serine. O-Phospho-L-serine + H2O <=> L-Serine + Orthophosphate (R00582, EC 3.1.3.3). Catalysed by phosphoserine phosphatase: aay (117222175).

## Reaction sequence 5
1. L-Glutamate => L-Glutamyl 5-phosphate. ATP + L-Glutamate <=> ADP + L-Glutamyl 5-phosphate (R00239, EC 2.7.2.11). Catalysed by delta-1-pyrroline-5-carboxylate synthetase: P5CS (117218539).
2. L-Glutamyl 5-phosphate => L-Glutamate 5-semialdehyde. L-Glutamate 5-semialdehyde + Orthophosphate + NADP+ <=> L-Glutamyl 5-phosphate + NADPH + H+ (R03313, EC 1.2.1.41). Catalysed by delta-1-pyrroline-5-carboxylate synthetase: P5CS.
3. L-Glutamate 5-semialdehyde => (S)-1-Pyrroline-5-carboxylate. L-Glutamate 5-semialdehyde <=> (S)-1-Pyrroline-5-carboxylate + H2O (R03314). Non-enzymatic.
4. (S)-1-Pyrroline-5-carboxylate => L-Proline. L-Proline + NADP+ <=> (S)-1-Pyrroline-5-carboxylate + NADPH + H+ (R01251, EC 1.5.1.2). Catalysed by pyrroline-5-carboxylate reductase: P5cr (117223893), 117227431.

## Reaction sequence 6
1. L-Serine + L-Homocysteine => L-Cystathionine. L-Serine + L-Homocysteine <=> L-Cystathionine + H2O (R01290, EC 4.2.1.22). Catalysed by cystathionine beta-synthase: Cbs (117220045).
2. L-Cystathionine => L-Cysteine. L-Cystathionine + H2O <=> L-Cysteine + Ammonia + 2-Oxobutanoate (R01001, EC 4.4.1.1). Catalysed by cystathionine gamma-lyase: Cth (117223249).

## Reaction sequence 7 (genes listed for only part of it)
1. Ammonia => Carbamoyl phosphate. Reaction R00149. No gene is listed for this step.
2. Carbamoyl phosphate + L-Ornithine => L-Citrulline. Reaction R01398. No gene is listed for this step.
3. L-Citrulline + L-Aspartate => N-(L-Arginino)succinate. ATP + L-Citrulline + L-Aspartate <=> AMP + Diphosphate + N-(L-Arginino)succinate (R01954, EC 6.3.4.5). Catalysed by argininosuccinate synthase: Ass (117218736).
4. N-(L-Arginino)succinate => L-Arginine + Fumarate. N-(L-Arginino)succinate <=> Fumarate + L-Arginine (R01086, EC 4.3.2.1). Catalysed by argininosuccinate lyase: Argl (117223594).
5. L-Arginine => L-Ornithine + Urea. L-Arginine + H2O <=> L-Ornithine + Urea (R00551, EC 3.5.3.1). Catalysed by arginase: arg (117220016).

## Further reactions
* 3-Methyl-2-oxobutanoic acid <=> L-Valine. L-Valine + 2-Oxoglutarate <=> 3-Methyl-2-oxobutanoic acid + L-Glutamate (R01214, EC 2.6.1.42). Catalysed by branched-chain amino acid aminotransferase: Bcat (117220754).
* (S)-3-Methyl-2-oxopentanoic acid <=> L-Isoleucine. L-Isoleucine + 2-Oxoglutarate <=> (S)-3-Methyl-2-oxopentanoic acid + L-Glutamate (R02199, EC 2.6.1.42). Catalysed by branched-chain amino acid aminotransferase: Bcat.
* L-Threonine => 2-Oxobutanoate. L-Threonine <=> 2-Oxobutanoate + Ammonia (R00996, EC 4.3.1.19). Catalysed by threonine dehydratase: Srr (117219370).
* L-Methionine => S-Adenosyl-L-methionine. Orthophosphate + Diphosphate + S-Adenosyl-L-methionine <=> ATP + L-Methionine + H2O (R00177, EC 2.5.1.6). Catalysed by S-adenosylmethionine synthetase: Sam-S (117225260).
* N-Acetylornithine => L-Ornithine. N-Acetylornithine + H2O <=> Acetate + L-Ornithine (R00669, EC 3.5.1.14). Catalysed by aminoacylase: 117220922.
* D-Fructose 6-phosphate <=> D-Fructose 1,6-bisphosphate. ATP + D-Fructose 6-phosphate <=> ADP + D-Fructose 1,6-bisphosphate (R00756, EC 2.7.1.11). Catalysed by 6-phosphofructokinase 1: Pfk (117223359).
* Phenylpyruvate => L-Phenylalanine. L-Phenylalanine + 2-Oxoglutarate <=> Phenylpyruvate + L-Glutamate (R00694, EC 2.6.1.1). Catalysed by aspartate aminotransferase, cytoplasmic: Got1 (117219728); aspartate aminotransferase, mitochondrial: Got2 (117224696).
* 3-(4-Hydroxyphenyl)pyruvate => L-Tyrosine. L-Tyrosine + 2-Oxoglutarate <=> 3-(4-Hydroxyphenyl)pyruvate + L-Glutamate (R00734, EC 2.6.1.1). Catalysed by aspartate aminotransferase, cytoplasmic: Got1; aspartate aminotransferase, mitochondrial: Got2.
* D-Ribose 5-phosphate => 5-Phospho-alpha-D-ribose 1-diphosphate. ATP + D-Ribose 5-phosphate <=> AMP + 5-Phospho-alpha-D-ribose 1-diphosphate (R01049, EC 2.7.6.1). Catalysed by ribose-phosphate pyrophosphokinase: Prps (117228650).
* Pyruvate => Oxaloacetate. ATP + Pyruvate + HCO3- <=> ADP + Orthophosphate + Oxaloacetate (R00344, EC 6.4.1.1). Catalysed by pyruvate carboxylase: PCB (117220491).
* L-Aspartate <=> Oxaloacetate. L-Aspartate + 2-Oxoglutarate <=> Oxaloacetate + L-Glutamate (R00355, EC 2.6.1.1). Catalysed by aspartate aminotransferase, cytoplasmic: Got1; aspartate aminotransferase, mitochondrial: Got2.
* L-Aspartate => L-Asparagine. ATP + L-Aspartate + L-Glutamine + H2O <=> AMP + Diphosphate + L-Asparagine + L-Glutamate (R00578, EC 6.3.5.4). Catalysed by asparagine synthase (glutamine-hydrolysing): AsnS (117219008).
* L-Glutamate => L-Glutamine. ATP + L-Glutamate + Ammonia <=> ADP + Orthophosphate + L-Glutamine (R00253, EC 6.3.1.2). Catalysed by glutamine synthetase: Gs2 (117220200).
* L-Threonine <=> Glycine. L-Threonine <=> Glycine + Acetaldehyde (R00751, EC 4.1.2.48). Catalysed by threonine aldolase: 117227040.
* Glycine <=> L-Serine. 5,10-Methylenetetrahydrofolate + Glycine + H2O <=> Tetrahydrofolate + L-Serine (R00945, EC 2.1.2.1). Catalysed by glycine hydroxymethyltransferase: Shmt (117219464).
* L-Serine => Pyruvate. L-Serine <=> Pyruvate + Ammonia (R00220, EC 4.3.1.19). Catalysed by threonine dehydratase: Srr.
* 2-Oxoglutarate <=> L-Glutamate. L-Alanine + 2-Oxoglutarate <=> Pyruvate + L-Glutamate (R00258, EC 2.6.1.2). Catalysed by alanine transaminase: 117222651.
* (S)-1-Pyrroline-5-carboxylate => L-Proline. L-Proline + NAD+ <=> (S)-1-Pyrroline-5-carboxylate + NADH + H+ (R01248, EC 1.5.1.2). Catalysed by pyrroline-5-carboxylate reductase: P5cr, 117227431.
* L-Phenylalanine => L-Tyrosine. Tetrahydrobiopterin + L-Phenylalanine + Oxygen <=> Dihydrobiopterin + L-Tyrosine + H2O (R01795, EC 1.14.16.1). Catalysed by phenylalanine-4-hydroxylase: Hn (117221101).
* L-Leucine <=> 4-Methyl-2-oxopentanoate. L-Leucine + 2-Oxoglutarate <=> 4-Methyl-2-oxopentanoate + L-Glutamate (R01090, EC 2.6.1.42). Catalysed by branched-chain amino acid aminotransferase: Bcat.

## Other genes on the map
* 117218009: putative glutamate synthase [NADPH] isoform X1 [K00264; EC 1.4.1.14]

The pathway described above: Biosynthesis of amino acids - Megalopta genalis
KEGG pathway mgen01230
Class: Pathway map

## Modules complete in this genome
* Serine biosynthesis, glycerate-3P => serine (M00020)
* Cysteine biosynthesis, homocysteine + serine => cysteine (M00338)
* Citrate cycle, first carbon oxidation, oxaloacetate => 2-oxoglutarate (M00010)
* Glycolysis, core module involving three-carbon compounds (M00002)
* PRPP biosynthesis, ribose-5P => PRPP (M00005)
* Pentose phosphate pathway, non-oxidative phase, fructose-6P => ribose-5P (M00007)
* Proline biosynthesis, glutamate => proline (M00015)
